Isoquinoline alkaloid biosynthesis in Mycobacterium bovis (strain BCG / Tokyo 172 / ATCC 35737 / TMC 1019)
Subsystem of Path2Models BMID000000141643, a genome-scale metabolic model of Mycobacterium bovis (strain BCG / Tokyo 172 / ATCC 35737 / TMC 1019). It holds 3 reactions and 5 genes.
The model assigns no subsystems; reactions are grouped by the KEGG pathway of their KEGG reaction, so a group may be only a fragment of its pathway. Arrows are two-way because the pipeline did not curate directions.

1. 4-(2-Aminoethyl)-1,2-benzenediol:oxygen oxidoreductase(deaminating)(flavin-containing) (MNXR222_i), EC 1.4.3.21, 1.4.3.4, 1.4.3.6, 1.4.9.2
   H2O + dopamine + dioxygen ⇌ 3,4-dihydroxyphenylacetaldehyde + NH4(+) + hydrogen peroxide  (intracellular)
   Genes: JTY_3189 or MetaCyc_GHDN_3225_MONOMER
   KEGG R04300

2. L-Tyrosine:oxygen oxidoreductase (deaminating) (MNXR14134_i), EC 1.4.3.2
   H(+) + H2O + dioxygen + L-tyrosine zwitterion ⇌ H(+) + NH4(+) + 3-(4-hydroxyphenyl)pyruvate + hydrogen peroxide  (intracellular)
   Genes: JTY_1613 or JTY_2243 or JTY_3835
   KEGG R00729

3. L-tyrosine:2-oxoglutarate aminotransferase (MNXR32524_i), EC 2.6.1.1, 2.6.1.5, 2.6.1.57, 2.6.1.9
   2-oxoglutarate + L-tyrosine zwitterion ⇌ 3-(4-hydroxyphenyl)pyruvate + L-glutamate  (intracellular)
   Genes: JTY_1613 or JTY_2243 or JTY_3835
   KEGG R00734

Genes: JTY_3189, MetaCyc_GHDN_3225_MONOMER, JTY_1613, JTY_2243, JTY_3835